Steroid biosynthesis in an organism or community that the file does not name
Subsystem of Model Exported from COBRA Toolbox (emilpaulitz/PCM), a genome-scale metabolic model of an organism or community that the file does not name. It holds 3 reactions and 15 genes.

1. S-adenosyl-L-methionine:24-methylenelophenol C-methyltransferase, EC 2.1.1.143
   S-Adenosylmethionine + 24-Methylenelophenol -> Adenosylhomocysteine + H+, proton + 24-Ethylidenelophenol  (chloroplast)
   Genes: lcl_OU466857.2_prot_CAH2036736.1_2304
   Note: Evidence and GPR from Uniprot or BRENDA

2. lanosterol D24-reductase, EC 1.3.1.72
   Nicotinamide adenine dinucleotide phosphate - reduced + H+, proton + 5alpha-Cholesta-7,24-dien-3beta-ol -> Nicotinamide adenine dinucleotide phosphate + Lathosterol  (chloroplast)
   Genes: Potri.008G084800 or Potri.010G170000
   Note: Evidence and GPR from Uniprot or BRENDA

3. S-adenosyl-L-methionine:zymosterol C-methyltransferase, EC 2.1.1.41
   S-Adenosylmethionine + Zymosterol -> Adenosylhomocysteine + H+, proton + Fecosterol  (chloroplast)
   Genes: Potri.015G088400 or Potri.003G102400 or Potri.003G102600 or Potri.007G123500 or Potri.010G052100 or Potri.010G185000 or Potri.001G131400 or Potri.008G181800 or Potri.001G263700 or Potri.009G058600 or Potri.016G056001 or Potri.006G050500
   Note: Evidence and GPR from Uniprot or BRENDA